A KEGG organism pathway
Organism: Anaerostipes caccae (Prokaryotes > Bacteria > Clostridia > Anaerostipes)
The steps and any description are KEGG's general ones. This genome's genes are matched to them by orthology.

[Reaction sequence 1]
1) alpha-D-Glucose => alpha-D-Glucose 6-phosphate. ATP + alpha-D-Glucose <=> ADP + alpha-D-Glucose 6-phosphate (R01786, EC 2.7.1.2). Catalysed by glucokinase: EYQ97_03470.
2) alpha-D-Glucose 6-phosphate <=> D-Fructose 6-phosphate (R13199, EC 5.3.1.9). Catalysed by glucose-6-phosphate isomerase: EYQ97_00220.
3) D-Fructose 6-phosphate => D-Fructose 1,6-bisphosphate. ATP + D-Fructose 6-phosphate <=> ADP + D-Fructose 1,6-bisphosphate (R00756, EC 2.7.1.11). Catalysed by 6-phosphofructokinase 1: pfkA (EYQ97_03700); ATP-dependent phosphofructokinase / diphosphate-dependent phosphofructokinase: EYQ97_11135.
4) D-Fructose 1,6-bisphosphate <=> Glycerone phosphate + D-Glyceraldehyde 3-phosphate (R01068, EC 4.1.2.13). Catalysed by fructose-bisphosphate aldolase, class II: EYQ97_00605, EYQ97_02305, EYQ97_02560, EYQ97_03235, EYQ97_04035, EYQ97_08020, EYQ97_08310, EYQ97_10805, EYQ97_11970, EYQ97_12425, EYQ97_12465, EYQ97_13970, EYQ97_14085, fba (EYQ97_14470), EYQ97_14895, EYQ97_15530, EYQ97_16920.
5) Glycerone phosphate <=> D-Glyceraldehyde 3-phosphate. D-Glyceraldehyde 3-phosphate <=> Glycerone phosphate (R01015, EC 5.3.1.1). Catalysed by triosephosphate isomerase (TIM): EYQ97_01095, EYQ97_03245, EYQ97_10670.
6) D-Glyceraldehyde 3-phosphate <=> 3-Phospho-D-glyceroyl phosphate. D-Glyceraldehyde 3-phosphate + Orthophosphate + NAD+ <=> 3-Phospho-D-glyceroyl phosphate + NADH + H+ (R01061, EC 1.2.1.12). Catalysed by glyceraldehyde 3-phosphate dehydrogenase (phosphorylating): gap (EYQ97_10680).
7) 3-Phospho-D-glyceroyl phosphate <=> 3-Phospho-D-glycerate. ATP + 3-Phospho-D-glycerate <=> ADP + 3-Phospho-D-glyceroyl phosphate (R01512, EC 2.7.2.3). Catalysed by phosphoglycerate kinase: EYQ97_10675.
8) 3-Phospho-D-glycerate <=> 2-Phospho-D-glycerate. 2-Phospho-D-glycerate <=> 3-Phospho-D-glycerate (R01518, EC 5.4.2.12). Catalysed by 2,3-bisphosphoglycerate-independent phosphoglycerate mutase: EYQ97_10660; 2,3-bisphosphoglycerate-independent phosphoglycerate mutase: EYQ97_02015.
9) 2-Phospho-D-glycerate <=> Phosphoenolpyruvate. 2-Phospho-D-glycerate <=> Phosphoenolpyruvate + H2O (R00658, EC 4.2.1.11). Catalysed by enolase 1/2/3: EYQ97_08320, EYQ97_10655, eno (EYQ97_12310).
10) Phosphoenolpyruvate => Pyruvate. ATP + Pyruvate <=> ADP + Phosphoenolpyruvate (R00200, EC 2.7.1.40). Catalysed by pyruvate kinase: pyk (EYQ97_06255).

[Reaction sequence 2]
1) D-Fructose 6-phosphate + D-Glyceraldehyde 3-phosphate <=> D-Erythrose 4-phosphate + D-Xylulose 5-phosphate (R01067, EC 2.2.1.1). Catalysed by transketolase: EYQ97_13195, EYQ97_13200, EYQ97_14210, EYQ97_14215.
2) D-Erythrose 4-phosphate + D-Fructose 6-phosphate <=> Sedoheptulose 7-phosphate + D-Glyceraldehyde 3-phosphate. Sedoheptulose 7-phosphate + D-Glyceraldehyde 3-phosphate <=> D-Erythrose 4-phosphate + D-Fructose 6-phosphate (R08575, EC 2.2.1.2). Catalysed by transaldolase: EYQ97_11820, fsa (EYQ97_13205).
3) Sedoheptulose 7-phosphate + D-Glyceraldehyde 3-phosphate <=> D-Ribose 5-phosphate + D-Xylulose 5-phosphate (R01641, EC 2.2.1.1). Catalysed by transketolase: EYQ97_13195, EYQ97_13200, EYQ97_14210, EYQ97_14215.
4) D-Xylulose 5-phosphate <=> D-Ribulose 5-phosphate. D-Ribulose 5-phosphate <=> D-Xylulose 5-phosphate (R01529, EC 5.1.3.1). Catalysed by ribulose-phosphate 3-epimerase: EYQ97_02585, EYQ97_10800, rpe (EYQ97_13060).
5) D-Ribulose 5-phosphate <=> D-Ribose 5-phosphate. D-Ribose 5-phosphate <=> D-Ribulose 5-phosphate (R01056, EC 5.3.1.6). Catalysed by ribose 5-phosphate isomerase B: rpiB (EYQ97_02335), rpiB (EYQ97_05260), rpiB (EYQ97_15130).

[Reaction sequence 3]
1) D-Ribulose 5-phosphate + Formaldehyde <=> D-arabino-Hex-3-ulose 6-phosphate (R05338, EC 4.1.2.43). Catalysed by 3-hexulose-6-phosphate synthase: hxlA (EYQ97_01665), hxlA (EYQ97_02425), hxlA (EYQ97_09120).
2) D-arabino-Hex-3-ulose 6-phosphate <=> D-Fructose 6-phosphate (R05339, EC 5.3.1.27). Catalysed by 6-phospho-3-hexuloisomerase: hxlB (EYQ97_01655), hxlB (EYQ97_02430), hxlB (EYQ97_09115), hxlB (EYQ97_13050), EYQ97_14385.
3) D-Fructose 6-phosphate => D-Fructose 1,6-bisphosphate. Reaction R00756 (pfkA, EYQ97_11135), as in step 3 of reaction sequence 1.
4) D-Fructose 1,6-bisphosphate <=> D-Glyceraldehyde 3-phosphate. Reaction R01068 (EYQ97_00605, EYQ97_02305, EYQ97_02560, EYQ97_03235, EYQ97_04035, EYQ97_08020, EYQ97_08310, EYQ97_10805, EYQ97_11970, EYQ97_12425, EYQ97_12465, EYQ97_13970, EYQ97_14085, fba, EYQ97_14895, EYQ97_15530, EYQ97_16920), as in step 4 of reaction sequence 1.

[Reaction sequence 4 (genes listed for only part of it)]
1) Pyruvate + Thiamin diphosphate => 2-(alpha-Hydroxyethyl)thiamine diphosphate. Reaction R00014. No gene is listed for this step.
2) 2-(alpha-Hydroxyethyl)thiamine diphosphate + Enzyme N6-(lipoyl)lysine => [Dihydrolipoyllysine-residue acetyltransferase] S-acetyldihydrolipoyllysine + Thiamin diphosphate. Reaction R03270. No gene is listed for this step.
3) [Dihydrolipoyllysine-residue acetyltransferase] S-acetyldihydrolipoyllysine => Acetyl-CoA + Enzyme N6-(dihydrolipoyl)lysine. Acetyl-CoA + Enzyme N6-(dihydrolipoyl)lysine <=> CoA + [Dihydrolipoyllysine-residue acetyltransferase] S-acetyldihydrolipoyllysine (R02569, EC 2.3.1.12). Catalysed by pyruvate dehydrogenase E2 component (dihydrolipoyllysine-residue acetyltransferase): EYQ97_08565.
* Alternative to steps 1-3: Pyruvate => Acetyl-CoA. Pyruvate + CoA + NAD+ <=> Acetyl-CoA + CO2 + NADH + H+ (R00209, EC 1.2.1.104). Catalysed by dihydrolipoyl dehydrogenase: lpdA (EYQ97_08575); pyruvate dehydrogenase E2 component (dihydrolipoyllysine-residue acetyltransferase): EYQ97_08565. Alternatively: 2 Reduced ferredoxin + Acetyl-CoA + CO2 + 2 H+ <=> 2 Oxidized ferredoxin + Pyruvate + CoA (R01196, EC 1.2.7.1). Catalysed by pyruvate-ferredoxin/flavodoxin oxidoreductase: nifJ (EYQ97_02530). Alternatively: Pyruvate + CoA + Oxidized flavodoxin <=> Acetyl-CoA + CO2 + Reduced flavodoxin (R10866, EC 1.2.8.1). Catalysed by pyruvate-ferredoxin/flavodoxin oxidoreductase: nifJ.
4) Enzyme N6-(dihydrolipoyl)lysine => Enzyme N6-(lipoyl)lysine. Enzyme N6-(dihydrolipoyl)lysine + NAD+ <=> Enzyme N6-(lipoyl)lysine + NADH + H+ (R07618, EC 1.8.1.4). Catalysed by dihydrolipoyl dehydrogenase: lpdA.

[Reaction sequence 5]
1) L-Serine => O-Acetyl-L-serine. L-Serine + Acetyl-CoA <=> O-Acetyl-L-serine + CoA (R00586, EC 2.3.1.30). Catalysed by serine O-acetyltransferase: cysE (EYQ97_06065).
2) O-Acetyl-L-serine + Hydrogen sulfide => L-Cysteine. O-Acetyl-L-serine + Hydrogen sulfide <=> L-Cysteine + Acetate (R00897, EC 2.5.1.47). Catalysed by cysteine synthase: cysK (EYQ97_10135).

[Reaction sequence 6]
1) Acetyl-CoA <=> Acetyl phosphate. Acetyl-CoA + Orthophosphate <=> CoA + Acetyl phosphate (R00230, EC 2.3.1.8). Catalysed by phosphate acetyltransferase: pta (EYQ97_06375).
2) Acetyl phosphate <=> Acetate. ATP + Acetate <=> ADP + Acetyl phosphate (R00315, EC 2.7.2.1). Catalysed by acetate kinase: EYQ97_06380.

[Reaction sequence 7 (genes listed for only part of it)]
1) D-Gluconic acid => 2-Dehydro-3-deoxy-D-gluconate. Reaction R01538. No gene is listed for this step.
2) 2-Dehydro-3-deoxy-D-gluconate => 2-Dehydro-3-deoxy-6-phospho-D-gluconate. ATP + 2-Dehydro-3-deoxy-D-gluconate <=> ADP + 2-Dehydro-3-deoxy-6-phospho-D-gluconate (R01541, EC 2.7.1.45). Catalysed by 2-dehydro-3-deoxygluconokinase: EYQ97_15335.
3) 2-Dehydro-3-deoxy-6-phospho-D-gluconate <=> D-Glyceraldehyde 3-phosphate + Pyruvate (R05605, EC 4.1.2.14). Catalysed by 2-dehydro-3-deoxyphosphogluconate aldolase / (4S)-4-hydroxy-2-oxoglutarate aldolase: EYQ97_11085, eda (EYQ97_15340).
4) D-Glyceraldehyde 3-phosphate <=> 3-Phospho-D-glyceroyl phosphate. Reaction R01061 (gap), as in step 6 of reaction sequence 1.
5) 3-Phospho-D-glyceroyl phosphate <=> 3-Phospho-D-glycerate. Reaction R01512 (EYQ97_10675), as in step 7 of reaction sequence 1.

[Reaction sequence 8 (genes listed for only part of it)]
1) 3-Phospho-D-glycerate => 3-Phosphonooxypyruvate. 3-Phospho-D-glycerate + NAD+ <=> 3-Phosphonooxypyruvate + NADH + H+ (R01513, EC 1.1.1.95). Catalysed by D-3-phosphoglycerate dehydrogenase / 2-oxoglutarate reductase: EYQ97_04040, EYQ97_05450, EYQ97_07405, EYQ97_12475, EYQ97_15345, EYQ97_15565, EYQ97_16785.
2) 3-Phosphonooxypyruvate => O-Phospho-L-serine. O-Phospho-L-serine + 2-Oxoglutarate <=> 3-Phosphonooxypyruvate + L-Glutamate (R04173, EC 2.6.1.52). Catalysed by phosphoserine aminotransferase: serC (EYQ97_07400).
3) O-Phospho-L-serine => L-Serine. Reaction R00582. No gene is listed for this step.

[Reaction sequence 9 (genes listed for only part of it)]
1) Oxaloacetate + Acetyl-CoA <=> Citrate. Citrate + CoA <=> Acetyl-CoA + H2O + Oxaloacetate (R00351, EC 2.3.3.5). Catalysed by 2-methylcitrate synthase: EYQ97_04220, EYQ97_13415.
2) Citrate => Isocitrate. Reaction R01325 then R01900 or R01324. No gene is listed for this step.
3) Isocitrate => 2-Oxoglutarate. Isocitrate + NADP+ <=> Oxalosuccinate + NADPH + H+ (R01899, EC 1.1.1.42). Catalysed by isocitrate dehydrogenase: EYQ97_04135. Then: Oxalosuccinate <=> 2-Oxoglutarate + CO2 (R00268, EC 1.1.1.42). Catalysed by isocitrate dehydrogenase: EYQ97_04135. Alternatively: Isocitrate + NADP+ <=> 2-Oxoglutarate + CO2 + NADPH + H+ (R00267, EC 1.1.1.42). Catalysed by isocitrate dehydrogenase: EYQ97_04135.

[Further reactions]
* Acetyl-CoA => Malonyl-CoA. ATP + Acetyl-CoA + HCO3- <=> ADP + Orthophosphate + Malonyl-CoA (R00742, EC 6.4.1.2). Catalysed by acetyl-CoA carboxylase, biotin carboxylase subunit: EYQ97_01630; acetyl-CoA carboxylase carboxyl transferase subunit alpha: EYQ97_01640; acetyl-CoA carboxylase carboxyl transferase subunit beta: EYQ97_01635; acetyl-CoA carboxylase biotin carboxyl carrier protein: accB (EYQ97_01620).
* Fumarate <=> (S)-Malate. (S)-Malate <=> Fumarate + H2O (R01082, EC 4.2.1.2). Catalysed by fumarate hydratase subunit alpha: EYQ97_17540; fumarate hydratase subunit beta: EYQ97_17535.
* 4-Hydroxybutyryl-CoA <=> Crotonoyl-CoA. 4-Hydroxybutyryl-CoA <=> Crotonoyl-CoA + H2O (R10782, EC 4.2.1.120). Catalysed by 4-hydroxybutyryl-CoA dehydratase / vinylacetyl-CoA-Delta-isomerase: EYQ97_04915.
* Crotonoyl-CoA <=> (S)-3-Hydroxybutanoyl-CoA. (S)-3-Hydroxybutanoyl-CoA <=> Crotonoyl-CoA + H2O (R03026, EC 4.2.1.150). Catalysed by short-chain-enoyl-CoA hydratase: EYQ97_06785, EYQ97_11670.
* Acetoacetyl-CoA <=> Acetyl-CoA. 2 Acetyl-CoA <=> CoA + Acetoacetyl-CoA (R00238, EC 2.3.1.9). Catalysed by acetyl-CoA C-acetyltransferase: EYQ97_06780.
* (R)-3-Hydroxybutanoyl-CoA <=> Crotonoyl-CoA. (R)-3-Hydroxybutanoyl-CoA <=> Crotonoyl-CoA + H2O (R03027, EC 4.2.1.55). Catalysed by 3-hydroxybutyryl-CoA dehydratase: EYQ97_02075, EYQ97_04060, EYQ97_09760.
* D-Erythrose 4-phosphate + Glycerone phosphate => Sedoheptulose 1,7-bisphosphate. Sedoheptulose 1,7-bisphosphate <=> Glycerone phosphate + D-Erythrose 4-phosphate (R01829, EC 4.1.2.13). Catalysed by fructose-bisphosphate aldolase, class II: EYQ97_00605, EYQ97_02305, EYQ97_02560, EYQ97_03235, EYQ97_04035, EYQ97_08020, EYQ97_08310, EYQ97_10805, EYQ97_11970, EYQ97_12425, EYQ97_12465, EYQ97_13970, EYQ97_14085, fba, EYQ97_14895, EYQ97_15530, EYQ97_16920.
* Pyruvate => Phosphoenolpyruvate. ATP + Pyruvate + Orthophosphate <=> AMP + Phosphoenolpyruvate + Diphosphate (R00206, EC 2.7.9.1). Catalysed by pyruvate, orthophosphate dikinase: EYQ97_12330.
* Pyruvate => Oxaloacetate. ATP + Pyruvate + HCO3- <=> ADP + Orthophosphate + Oxaloacetate (R00344, EC 6.4.1.1). Catalysed by pyruvate carboxylase: EYQ97_10970.
* Glycine => L-Serine. 5,10-Methylenetetrahydrofolate + Glycine + H2O <=> Tetrahydrofolate + L-Serine (R00945, EC 2.1.2.1). Catalysed by glycine hydroxymethyltransferase: EYQ97_07975.
* Glycine => Ammonia. Glycine + Tetrahydrofolate + NAD+ <=> 5,10-Methylenetetrahydrofolate + Ammonia + CO2 + NADH + H+ (R01221, EC 1.4.1.27). Catalysed by dihydrolipoyl dehydrogenase: lpdA.
* (S)-Malate <=> Pyruvate. (S)-Malate + NAD+ <=> Pyruvate + CO2 + NADH + H+ (R00214, EC 1.1.1.38). Catalysed by malate dehydrogenase (oxaloacetate-decarboxylating): EYQ97_14635.
* Formate + Tetrahydrofolate => 10-Formyltetrahydrofolate. Tetrahydrofolate + Formate + ATP <=> ADP + Orthophosphate + 10-Formyltetrahydrofolate (R00943, EC 6.3.4.3). Catalysed by formate--tetrahydrofolate ligase: EYQ97_10950.
* 10-Formyltetrahydrofolate => 5,10-Methenyltetrahydrofolate. 5,10-Methenyltetrahydrofolate + H2O <=> 10-Formyltetrahydrofolate + H+ (R01655, EC 3.5.4.9). Catalysed by methylenetetrahydrofolate dehydrogenase (NADP+) / methenyltetrahydrofolate cyclohydrolase: folD (EYQ97_10945).
* 5,10-Methenyltetrahydrofolate => 5,10-Methylenetetrahydrofolate. 5,10-Methylenetetrahydrofolate + NADP+ <=> 5,10-Methenyltetrahydrofolate + NADPH (R01220, EC 1.5.1.5). Catalysed by methylenetetrahydrofolate dehydrogenase (NADP+) / methenyltetrahydrofolate cyclohydrolase: folD.
* 5,10-Methylenetetrahydrofolate => 5-Methyltetrahydrofolate. 5-Methyltetrahydrofolate + NAD+ <=> 5,10-Methylenetetrahydrofolate + NADH + H+ (R07168, EC 1.5.1.54). Catalysed by methylenetetrahydrofolate reductase (NADH): metF (EYQ97_14495).
* Propanoyl-CoA => Propenoyl-CoA. Electron-transferring flavoprotein + Propanoyl-CoA <=> Reduced electron-transferring flavoprotein + Propenoyl-CoA (R04432, EC 1.3.8.1). Catalysed by butyryl-CoA dehydrogenase: EYQ97_00770, EYQ97_06795, EYQ97_07925, EYQ97_11665, EYQ97_11995.
* Oxaloacetate => Phosphoenolpyruvate. ATP + Oxaloacetate <=> ADP + Phosphoenolpyruvate + CO2 (R00341, EC 4.1.1.49). Catalysed by phosphoenolpyruvate carboxykinase (ATP): EYQ97_17055.
* Dihydrolipoylprotein => Lipoylprotein. Dihydrolipoylprotein + NAD+ <=> Lipoylprotein + NADH + H+ (R03815, EC 1.8.1.4). Catalysed by dihydrolipoyl dehydrogenase: lpdA.
* D-Ribose 5-phosphate <=> 5-Phospho-alpha-D-ribose 1-diphosphate. ATP + D-Ribose 5-phosphate <=> AMP + 5-Phospho-alpha-D-ribose 1-diphosphate (R01049, EC 2.7.6.1). Catalysed by ribose-phosphate pyrophosphokinase: EYQ97_17240.
* Succinate semialdehyde <=> 4-Hydroxybutanoic acid. 4-Hydroxybutanoic acid + NAD+ <=> Succinate semialdehyde + NADH + H+ (R01644, EC 1.1.1.61). Catalysed by 4-hydroxybutyrate dehydrogenase: EYQ97_04065.
* 4-Hydroxybutanoic acid <=> 4-Hydroxybutyryl-CoA. 4-Hydroxybutanoic acid + Acetyl-CoA <=> 4-Hydroxybutyryl-CoA + Acetate (R05336, EC 2.8.3.-). Catalysed by 4-hydroxybutyrate CoA-transferase: EYQ97_04070.
* Crotonoyl-CoA => Butanoyl-CoA. Butanoyl-CoA + NAD+ <=> Crotonoyl-CoA + NADH + H+ (R01171, EC 1.3.1.44). Catalysed by enoyl-[acyl-carrier protein] reductase / trans-2-enoyl-CoA reductase (NAD+): EYQ97_07295.
* Butanoyl-CoA => Crotonoyl-CoA. Butanoyl-CoA + FAD <=> FADH2 + Crotonoyl-CoA (R01175, EC 1.3.8.1). Catalysed by butyryl-CoA dehydrogenase: EYQ97_00770, EYQ97_06795, EYQ97_07925, EYQ97_11665, EYQ97_11995.
* (S)-3-Hydroxybutanoyl-CoA <=> Acetoacetyl-CoA. (S)-3-Hydroxybutanoyl-CoA + NADP+ <=> Acetoacetyl-CoA + NADPH + H+ (R01976, EC 1.1.1.157). Catalysed by 3-hydroxybutyryl-CoA dehydrogenase: EYQ97_06790.
* 2-Oxoglutarate => Succinyl-CoA. 2-Oxoglutarate + CoA + NAD+ <=> Succinyl-CoA + CO2 + NADH + H+ (R08549, EC 1.2.1.105). Catalysed by dihydrolipoyl dehydrogenase: lpdA.
* alpha-D-Glucose 6-phosphate <=> beta-D-Fructose 6-phosphate (R02740, EC 5.3.1.9). Catalysed by glucose-6-phosphate isomerase: EYQ97_00220.
* L-Serine => Ammonia + Pyruvate. L-Serine <=> Pyruvate + Ammonia (R00220, EC 4.3.1.17, 4.3.1.19). Catalysed by L-serine dehydratase: sdaAA (EYQ97_14360), sdaAB (EYQ97_14365); threonine dehydratase: EYQ97_06415.
* Ammonia => Carbamoyl phosphate. ATP + Ammonia + HCO3- <=> ADP + Carbamoyl phosphate + H2O (R00150, EC 2.7.2.2). Catalysed by carbamate kinase: arcC (EYQ97_05525).
* Formaldehyde => Formate. S-(Hydroxymethyl)glutathione + NAD+ <=> S-Formylglutathione + NADH + H+ (R06983, EC 1.1.1.284). Catalysed by S-(hydroxymethyl)glutathione dehydrogenase / alcohol dehydrogenase: EYQ97_13520.

Name of this pathway: Carbon metabolism - Anaerostipes caccae
KEGG pathway acac01200
Class: Pathway map

Carbon metabolism is the most basic aspect of life. This map presents an overall view of central carbon metabolism, where the number of carbons is shown for each compound denoted by a circle, excluding a cofactor (CoA, CoM, THF, or THMPT) that is replaced by an asterisk. The map contains carbon utilization pathways of glycolysis (map00010), pentose phosphate pathway (map00030), and citrate cycle (map00020), and six known carbon fixation pathways (map00710 and map00720) as well as some pathways of methane metabolism (map00680). The six carbon fixation pathways are: (1) reductive pentose phosphate cycle (Calvin cycle) in plants and cyanobacteria that perform oxygenic photosynthesis, (2) reductive citrate cycle in photosynthetic green sulfur bacteria and some chemolithoautotrophs, (3) 3-hydroxypropionate bi-cycle in photosynthetic green nonsulfur bacteria, two variants of 4-hydroxybutyrate pathways in Crenarchaeota called (4) hydroxypropionate-hydroxybutyrate cycle and (5) dicarboxylate-hydroxybutyrate cycle, and (6) reductive acetyl-CoA pathway in methanogenic bacteria.

[Modules complete in this genome]
* Cysteine biosynthesis, serine => cysteine (M00021)
* Formaldehyde assimilation, ribulose monophosphate pathway (M00345)
* Glycolysis, core module involving three-carbon compounds (M00002)
* PRPP biosynthesis, ribose-5P => PRPP (M00005)
* Glycolysis (Embden-Meyerhof pathway), glucose => pyruvate (M00001)
* Pentose phosphate pathway, non-oxidative phase, fructose-6P => ribose-5P (M00007)
* Phosphate acetyltransferase-acetate kinase pathway, acetyl-CoA => acetate (M00579)
* Pyruvate oxidation, pyruvate => acetyl-CoA (M00307)
